Phenylalanine, tyrosine and tryptophan biosynthesis in Lactiplantibacillus plantarum
Subsystem of Lactobacillus plantarum strain Nizo2726 (Tjmoutinho/Lactobacillus), a genome-scale metabolic model of Lactiplantibacillus plantarum. It holds 16 reactions and 15 genes.
The model file names no subsystems; reactions are grouped by the subsystem or pathway that their identifiers have in BiGG, VMH, KEGG or MetaCyc, so a group may be only a fragment of its pathway.

- ATP + Shikimate <-> ADP + H+ + 3-phosphoshikimate in the cytosol. ATP:shikimate 3-phosphotransferase (EC 2.7.1.71), encoded by 1590_._206_._peg_._2674.
- Phosphoenolpyruvate + 3-phosphoshikimate -> Phosphate + 5-O--1-Carboxyvinyl-3-phosphoshikimate in the cytosol. Phosphoenolpyruvate:3-phosphoshikimate 5-O-(1-carboxyvinyl)-transferase (EC 2.5.1.19), no gene assigned.
- 5-O--1-Carboxyvinyl-3-phosphoshikimate -> Phosphate + Chorismate in the cytosol. 5-O-(1-Carboxyvinyl)-3-phosphoshikimate phosphate-lyase (chorismate-forming) (EC 4.2.3.5), encoded by 1590_._206_._peg_._2678.
- L-Glutamine + Chorismate -> Pyruvate + L-Glutamate + H+ + Anthranilate in the cytosol. Chorismate pyruvate-lyase (amino-accepting) (EC 4.1.3.27), encoded by 1590_._206_._peg_._277.
- Anthranilate + PRPP -> PPi + H+ + N-5-phosphoribosyl-anthranilate in the cytosol. N-(5-Phospho-D-ribosyl)anthranilate:pyrophosphate phosphoribosyl-transferase (EC 2.4.2.18), encoded by 1590_._206_._peg_._279.
- N-5-phosphoribosyl-anthranilate <-> 1-(2-carboxyphenylamino)-1-deoxyribulose 5-phosphate in the cytosol. N-(5-Phospho-beta-D-ribosyl)anthranilate ketol-isomerase (EC 5.3.1.24), encoded by 1590_._206_._peg_._281.
- H+ + 1-(2-carboxyphenylamino)-1-deoxyribulose 5-phosphate -> H2O + CO2 + Indoleglycerol phosphate in the cytosol. 1-(2-Carboxyphenylamino)-1-deoxy-D-ribulose-5-phosphate carboxy-lyase(cyclizing) (EC 4.1.1.48), encoded by 1590_._206_._peg_._280.
- Indoleglycerol phosphate <-> Glyceraldehyde3-phosphate + indol in the cytosol. (1S,2R)-1-C-(indol-3-yl)glycerol 3-phosphate D-glyceraldehyde-3-phosphate-lyase (EC 4.1.2.8, 4.2.1.20), encoded by 1590_._206_._peg_._282 and 1590_._206_._peg_._283.
- L-Serine + indol -> H2O + L-Tryptophan in the cytosol. L-serine hydro-lyase (adding indole; L-tryptophan-forming) (EC 4.2.1.122, 4.2.1.20), encoded by 1590_._206_._peg_._282 and 1590_._206_._peg_._283.
- NH3 + Chorismate -> H2O + Pyruvate + H+ + Anthranilate in the cytosol. chorismate pyruvate-lyase (amino-accepting; anthranilate-forming) (EC 4.1.3.27), encoded by 1590_._206_._peg_._277.
- NAD + Prephenate -> NADH + CO2 + p-hydroxyphenylpyruvate in the cytosol. Prephenate:NAD+ oxidoreductase(decarboxylating) (EC 1.3.1.12), encoded by 1590_._206_._peg_._2675.
- NADP + Prephenate -> NADPH + CO2 + p-hydroxyphenylpyruvate in the cytosol. Prephenate:NADP+ oxidoreductase(decarboxylating) (EC 1.3.1.13), encoded by 1590_._206_._peg_._2675.
- NADP + Shikimate <-> NADPH + H+ + 3-Dehydroshikimate in the cytosol. Shikimate:NADP+ 3-oxidoreductase (EC 1.1.1.25, 1.1.1.282), encoded by 1590_._206_._peg_._2190 or 1590_._206_._peg_._2193 or 1590_._206_._peg_._2194.
- H2O + Phosphoenolpyruvate + D-Erythrose4-phosphate -> Phosphate + DAHP in the cytosol. Phosphoenolpyruvate:D-erythrose-4-phosphate C-(1-carboxyvinyl)transferase (phosphate hydrolysing, 2-carboxy-2-oxoethyl-forming) (EC 2.5.1.54, 4.1.2.15), encoded by 1590_._206_._peg_._1848.
- DAHP -> Phosphate + 5-Dehydroquinate in the cytosol. 2-Dehydro-3-deoxy-D-arabino-heptonate 7-phosphate phosphate-lyase (cyclyzing) (EC 4.2.3.4), encoded by 1590_._206_._peg_._1849.
- 5-Dehydroquinate -> H2O + 3-Dehydroshikimate in the cytosol. 3-Dehydroquinate hydro-lyase (EC 4.2.1.10), encoded by 1590_._206_._peg_._2189.